One subsystem of filtered-Reactions.tbl (DriesClose/Validation-PaRMMoSaHN), a genome-scale metabolic model of an organism or community that the file does not name: 7 reactions and 2 genes.

1. citrate hydroxymutase, EC 4.2.1.3, 4.2.1.4
   Citrate <=> Isocitrate  (cytosol)
   Genes: HFBJIN_00395 or HFBJIN_01265

2. isocitrate hydro-lyase (cis-aconitate-forming), EC 4.2.1.3, 4.2.1.4
   Isocitrate <=> H2O + cis-Aconitate  (cytosol)
   Genes: HFBJIN_00395 or HFBJIN_01265

3. citrate hydro-lyase (cis-aconitate-forming), EC 4.2.1.3, 4.2.1.4
   Citrate <=> H2O + cis-Aconitate  (cytosol)
   Genes: HFBJIN_00395 or HFBJIN_01265

4. isocitrate hydro-lyase (cis-aconitate-forming), EC 4.2.1.3, 4.2.1.4
   D-threo-Isocitric acid <=> H2O + cis-Aconitate  (cytosol)
   Genes: HFBJIN_00395 or HFBJIN_01265

5. isocitrate hydro-lyase (cis-aconitate-forming), EC 4.2.1.3, 4.2.1.4
   D-erythro-Isocitric acid <=> H2O + cis-Aconitate  (cytosol)
   Genes: HFBJIN_00395 or HFBJIN_01265

6. citrate hydroxymutase, EC 4.2.1.3, 4.2.1.4
   Citrate <=> D-threo-Isocitric acid  (cytosol)
   Genes: HFBJIN_00395 or HFBJIN_01265

7. citrate hydroxymutase, EC 4.2.1.3, 4.2.1.4
   Citrate <=> D-erythro-Isocitric acid  (cytosol)
   Genes: HFBJIN_00395 or HFBJIN_01265

Genes: HFBJIN_00395, HFBJIN_01265

Subsystem: glyoxylate cycle